One subsystem of MEint1953 (celawson87/reverseEcology), a genome-scale metabolic model of an organism or community that the file does not name: 3 reactions and 16 genes.
The model file names no subsystems; reactions are grouped by the subsystem or pathway that their identifiers have in BiGG, VMH, KEGG or MetaCyc, so a group may be only a fragment of its pathway.

1. Glycerol:NAD+ oxidoreductase, EC 1.1.1.-, 1.1.1.1, 1.1.1.21
   Glycerol + NAD <=> H+ + NADH + D-Glyceraldehyde  (cytosol)
   Genes: MEint1953_CDS_2990 or MEint1953_CDS_3824 or MEint1953_CDS_3362 or MEint1953_CDS_2677 or MEint1953_CDS_3351 or MEint1953_CDS_2773

2. D-Glyceraldehyde:NAD+ oxidoreductase, EC 1.2.1.3
   D-Glyceraldehyde + H2O + NAD => 2 H+ + Glycerate + NADH  (cytosol)
   Genes: MEint1953_CDS_3682 or MEint1953_CDS_3437 or MEint1953_CDS_3352 or MEint1953_CDS_3272 or MEint1953_CDS_2675 or MEint1953_CDS_2592 or MEint1953_CDS_4433

3. ATP:glycerol 3-phosphotransferase, EC 2.7.1.30
   Glycerol + ATP <=> ADP + Glycerol-3-phosphate  (cytosol)
   Genes: MEint1953_CDS_2534 or MEint1953_CDS_3917 or MEint1953_CDS_3058

Genes: MEint1953_CDS_2990, MEint1953_CDS_3824, MEint1953_CDS_3362, MEint1953_CDS_2677, MEint1953_CDS_3351, MEint1953_CDS_2773, MEint1953_CDS_2534, MEint1953_CDS_3917, MEint1953_CDS_3058, MEint1953_CDS_3682, MEint1953_CDS_3437, MEint1953_CDS_3352, MEint1953_CDS_3272, MEint1953_CDS_2675, MEint1953_CDS_2592, MEint1953_CDS_4433

Subsystem: Glycerolipid metabolism